Terpenoid backbone biosynthesis in Lacticaseibacillus rhamnosus
Subsystem of Lactobacillus rhamnosus L35 (Tjmoutinho/Lactobacillus), a genome-scale metabolic model of Lacticaseibacillus rhamnosus. It holds 9 reactions and 12 genes.
The model file names no subsystems; reactions are grouped by the subsystem or pathway that their identifiers have in BiGG, VMH, KEGG or MetaCyc, so a group may be only a fragment of its pathway.

- ATP + Mevalonic acid <=> ADP + H+ + 5-phosphomevalonate in the cytosol. ATP:(R)-mevalonate 5-phosphotransferase (EC 2.7.1.36), encoded by 1390383_._3_._peg_._974 or (1390383_._3_._peg_._170 or 1390383_._3_._peg_._2031).
- ATP + H+ + 5-phosphomevalonate <=> ADP + 5-diphosphomevalonate in the cytosol. ATP:(R)-5-phosphomevalonate phosphotransferase (EC 2.7.4.2), encoded by 1390383_._3_._peg_._1402.
- ATP + 5-diphosphomevalonate => ADP + Phosphate + CO2 + Isopentenyldiphosphate in the cytosol. ATP:(R)-5-diphosphomevalonate carboxy-lyase (adding ATP; isopentenyl-diphosphate-forming) (EC 4.1.1.33), encoded by 1390383_._3_._peg_._973.
- Isopentenyldiphosphate + Farnesyldiphosphate => PPi + H+ + Geranylgeranyl diphosphate in the cytosol. trans,trans-Farnesyl-diphosphate:isopentenyl-diphosphate farnesyltranstransferase (EC 2.5.1.29), encoded by (1390383_._3_._peg_._308 or 1390383_._3_._peg_._434) or 1390383_._3_._peg_._433.
- Isopentenyldiphosphate <=> DMAPP in the cytosol. Isopentenyl-diphosphate delta3-delta2-isomerase (EC 5.3.3.2), encoded by 1390383_._3_._peg_._972.
- Isopentenyldiphosphate + DMAPP => PPi + H+ + Geranyldiphosphate in the cytosol. Dimethylallyl-diphosphate:isopentenyl-diphosphate (EC 2.5.1.1), encoded by 1390383_._3_._peg_._827.
- Isopentenyldiphosphate + Geranyldiphosphate => PPi + H+ + Farnesyldiphosphate in the cytosol. Geranyl-diphosphate:isopentenyl-diphosphate geranyltrans-transferase (EC 2.5.1.10), encoded by 1390383_._3_._peg_._827 or 1390383_._3_._peg_._827.
- 8 Isopentenyldiphosphate + Farnesyldiphosphate <=> 8 PPi + 8 H+ + Bactoprenyl diphosphate in the cytosol. Undecaprenyl diphosphate synthase (EC 2.5.1.31), encoded by 1390383_._3_._peg_._883.
- 2 NAD + CoA + Mevalonic acid <=> 2 NADH + 2 H+ + HMG-CoA in the cytosol. (R)-Mevalonate:NAD+ oxidoreductase (CoA-acetylating) (EC 1.1.1.88), encoded by 1390383_._3_._peg_._669.

Genes: 1390383_._3_._peg_._308, 1390383_._3_._peg_._434, 1390383_._3_._peg_._433, 1390383_._3_._peg_._972, 1390383_._3_._peg_._973, 1390383_._3_._peg_._974, 1390383_._3_._peg_._170, 1390383_._3_._peg_._2031, 1390383_._3_._peg_._669, 1390383_._3_._peg_._827, 1390383_._3_._peg_._1402, 1390383_._3_._peg_._883